SRR9206290.asm1 (Gibbons-Lab/2021_microbiome_course_data): Cell Envelope Biosynthesis
Organism: an organism or community that the file does not name
44 reactions and 32 genes.
The model file names no subsystems; reactions are grouped by the subsystem or pathway that their identifiers have in BiGG, VMH, KEGG or MetaCyc, so a group may be only a fragment of its pathway.

- (R)-3-Hydroxyoctanoyl-[acyl-carrier protein] -> H2O + Trans-Oct-2-enoyl-[acyl-carrier protein] in the cytosol. 3-hydroxyacyl-[acyl-carrier-protein] dehydratase (n-C8:0) (EC 2.3.1.-, 2.3.1.85, 2.3.1.86, 4.2.1.58, 4.2.1.59, 4.2.1.61), encoded by k141_128_133. KEGG R04537; MetaNetX MNXR94888.
- H+ + NADH + Trans-Oct-2-enoyl-[acyl-carrier protein] -> NAD+ + Octanoyl-ACP (n-C8:0ACP) in the cytosol. Enoyl-[acyl-carrier-protein] reductase (NADH) (n-C8:0) (EC 2.3.1.-), encoded by k141_124_44. MetaNetX MNXR97867.
- H2O + Octanoyl-ACP (n-C8:0ACP) -> Acyl carrier protein + H+ + Octanoate (n-C8:0) in the cytosol. Fatty-acyl-ACP hydrolase (EC 3.1.2.21), no gene assigned. MetaNetX MNXR99125.
- Acyl carrier protein + ATP + Tetradecenoate (n-C14:1) -> AMP + Diphosphate + Cis-tetradec-7-enoyl-[acyl-carrier protein] (n-C14:1) in the cytosol. Acyl-[acyl-carrier-protein] synthetase  (n-C14:1) (EC 6.2.1.20), encoded by k141_113_56 or k141_116_123 or (k141_101_17 and k141_113_56). MetaNetX MNXR95141.
- Acyl carrier protein + ATP + Hexadecenoate (n-C16:1) -> AMP + Cis-hexadec-9-enoyl-[acyl-carrier protein] (n-C16:1) + Diphosphate in the cytosol. Acyl-[acyl-carrier-protein] synthetase  (n-C16:1), encoded by k141_113_56 or k141_116_123 or (k141_101_17 and k141_113_56). MetaNetX MNXR95143.
- Acyl carrier protein + ATP + Dodecanoate (n-C12:0) -> AMP + Dodecanoyl-ACP (n-C12:0ACP) + Diphosphate in the cytosol. Acyl-[acyl-carrier-protein] synthetase  (n-C12:0) (EC 6.2.1.), encoded by k141_113_56 or k141_116_123 or (k141_101_17 and k141_113_56). MetaNetX MNXR95146.
- Acyl carrier protein + ATP + Octanoate (n-C8:0) -> AMP + Octanoyl-ACP (n-C8:0ACP) + Diphosphate in the cytosol. Acyl-[acyl-carrier-protein] synthetase  (n-C8:0) (EC 6.2.1.), encoded by k141_113_56 or k141_116_123 or (k141_101_17 and k141_113_56). MetaNetX MNXR95148.
- 2 D-Alanine + ATP <-> ADP + D-Alanyl-D-alanine + H+ + Phosphate in the cytosol. D-alanine-D-alanine ligase (reversible) (EC 6.3.2.4), encoded by k141_125_39 or k141_50_35 or k141_70_209. Rhea 11224, 11225; KEGG R01150; MetaNetX MNXR95678.
- D-Alanyl-D-alanine + ATP + UDP-N-acetylmuramoyl-L-alanyl-D-gamma-glutamyl-meso-2,6-diaminopimelate -> ADP + H+ + Phosphate + UDP-N-acetylmuramoyl-L-alanyl-D-glutamyl-meso-2,6-diaminopimeloyl-D-alanyl-D-alanine in the cytosol. UDP-N-acetylmuramoyl-L-alanyl-D-glutamyl-meso-2,6-diaminopimeloyl-D-alanyl-D-alanine synthetase (EC 6.3.2.10), encoded by k141_98_57. MetaNetX MNXR105094.
- Undecaprenyl phosphate + UDP-N-acetylmuramoyl-L-alanyl-D-glutamyl-meso-2,6-diaminopimeloyl-D-alanyl-D-alanine -> Undecaprenyl-diphospho-N-acetylmuramoyl-L-alanyl-D-glutamyl-meso-2,6-diaminopimeloyl-D-alanyl-D-alanine + UMP in the cytosol. Phospho-N-acetylmuramoyl-pentapeptide-transferase (meso-2,6-diaminopimelate) (EC 2.7.8.13), encoded by k141_55_21. MetaNetX MNXR102373.
- UDP-N-acetyl-D-glucosamine + Undecaprenyl-diphospho-N-acetylmuramoyl-L-alanyl-D-glutamyl-meso-2,6-diaminopimeloyl-D-alanyl-D-alanine -> H+ + Undecaprenyl-diphospho-N-acetylmuramoyl-(N-acetylglucosamine)-L-ala-D-glu-meso-2,6-diaminopimeloyl-D-ala-D-ala + UDP in the cytosol. UDP-N-acetylglucosamine-N-acetylmuramyl-(pentapeptide)pyrophosphoryl-undecaprenol N-acetylglucosamine transferase (EC 2.4.1.227), encoded by k141_55_25. Rhea 31227, 31228; KEGG R05032, R06174; MetaNetX MNXR139325.
- ATP [cytosol] + CoA [cytosol] + Decanoate (n-C10:0) [periplasm] + H+ [periplasm] -> AMP [cytosol] + Decanoyl-CoA (n-C10:0CoA) [cytosol] + H+ [cytosol] + Diphosphate [cytosol]. Fatty-acid-CoA ligase (decanoate transport via vectoral Co-A coupling), encoded by k141_111_23 or k141_116_123 or k141_131_41 or k141_37_284. MetaNetX MNXR99142.
- Decanoyl-CoA (n-C10:0CoA) + H2O -> CoA + Decanoate (n-C10:0) + H+ in the cytosol. Fatty-acid-CoA thioesterase (decanoate) (EC 3.1.2.2), no gene assigned. MetaNetX MNXR99127.
- ATP [cytosol] + CoA [cytosol] + Dodecanoate (n-C12:0) [periplasm] + H+ [periplasm] -> AMP [cytosol] + Dodecanoyl-CoA (n-C12:0CoA) [cytosol] + H+ [cytosol] + Diphosphate [cytosol]. Fatty-acid-CoA ligase (dodecanoate transport via vectoral Co-A coupling), encoded by k141_111_23 or k141_116_123 or k141_131_41 or k141_37_284. MetaNetX MNXR99144.
- Dodecanoyl-CoA (n-C12:0CoA) + H2O -> CoA + Dodecanoate (n-C12:0) + H+ in the cytosol. Fatty-acid-CoA thioesterase (dodecanoate) (EC 3.1.2.2), no gene assigned. MetaNetX MNXR99128.
- ATP [cytosol] + CoA [cytosol] + H+ [periplasm] + Tetradecanoate (n-C14:0) [periplasm] -> AMP [cytosol] + H+ [cytosol] + Diphosphate [cytosol] + Tetradecanoyl-CoA (n-C14:0CoA) [cytosol]. Fatty-acid-CoA ligase (tetradecanoate transport via vectoral Co-A coupling), encoded by k141_111_23 or k141_116_123 or k141_131_41 or k141_37_284. MetaNetX MNXR99147.
- H2O + Tetradecanoyl-CoA (n-C14:0CoA) -> CoA + H+ + Tetradecanoate (n-C14:0) in the cytosol. Fatty-acid-CoA thioesterase (tetradecanoate) (EC 3.1.2.2), no gene assigned. MetaNetX MNXR99129.
- ATP [cytosol] + CoA [cytosol] + H+ [periplasm] + Tetradecenoate (n-C14:1) [periplasm] -> AMP [cytosol] + H+ [cytosol] + Diphosphate [cytosol] + Tetradecenoyl-CoA (n-C14:1CoA) [cytosol]. Fatty-acid-CoA ligase (tetradecenoate transport via vectoral Co-A coupling), encoded by k141_111_23 or k141_116_123 or k141_131_41 or k141_37_284. MetaNetX MNXR99149.
- H2O + Tetradecenoyl-CoA (n-C14:1CoA) -> CoA + H+ + Tetradecenoate (n-C14:1) in the cytosol. Fatty-acid-CoA thioesterase (tetradecenoate), no gene assigned. MetaNetX MNXR99130.
- ATP [cytosol] + CoA [cytosol] + H+ [periplasm] + Hexadecanoate (n-C16:0) [periplasm] -> AMP [cytosol] + H+ [cytosol] + Palmitoyl-CoA (n-C16:0CoA) [cytosol] + Diphosphate [cytosol]. Fatty-acid-CoA ligase (hexadecanoate transport via vectoral Co-A coupling), encoded by k141_111_23 or k141_116_123 or k141_131_41 or k141_37_284. Rhea 51716, 51717; MetaNetX MNXR99155.
- H2O + Palmitoyl-CoA (n-C16:0CoA) -> CoA + H+ + Hexadecanoate (n-C16:0) in the cytosol. Fatty-acid-CoA thioesterase (hexadecanoate) (EC 3.1.2.2, 3.1.2.22), no gene assigned. Rhea 16645, 16646; KEGG R01274; MetaNetX MNXR99131.
- ATP [cytosol] + CoA [cytosol] + H+ [periplasm] + Hexadecenoate (n-C16:1) [periplasm] -> AMP [cytosol] + H+ [cytosol] + Hexadecenoyl-CoA (n-C16:1CoA) [cytosol] + Diphosphate [cytosol]. Fatty-acid-CoA ligase (hexadecenoate transport via vectoral Co-A coupling), encoded by k141_111_23 or k141_116_123 or k141_131_41 or k141_37_284. MetaNetX MNXR99158.
- H2O + Hexadecenoyl-CoA (n-C16:1CoA) -> CoA + H+ + Hexadecenoate (n-C16:1) in the cytosol. Fatty-acid-CoA thioesterase (hexadecenoate), no gene assigned. MetaNetX MNXR99132.
- ATP [cytosol] + CoA [cytosol] + H+ [periplasm] + Octadecanoate (n-C18:0) [periplasm] -> AMP [cytosol] + H+ [cytosol] + Diphosphate [cytosol] + Stearoyl-CoA (n-C18:0CoA) [cytosol]. Fatty-acid-CoA ligase (octadecanoate transport via vectoral Co-A coupling), encoded by k141_111_23 or k141_116_123 or k141_131_41 or k141_37_284. Rhea 51720, 51721; MetaNetX MNXR99167.
- H2O + Stearoyl-CoA (n-C18:0CoA) -> CoA + H+ + Octadecanoate (n-C18:0) in the cytosol. Fatty-acid-CoA thioesterase (octadecanoate) (EC 3.1.2.2), no gene assigned. Rhea 30139, 30140; KEGG R08174; MetaNetX MNXR99133.
- ATP [cytosol] + CoA [cytosol] + H+ [periplasm] + Octadecenoate (n-C18:1) [periplasm] -> AMP [cytosol] + H+ [cytosol] + Octadecenoyl-CoA (n-C18:1CoA) [cytosol] + Diphosphate [cytosol]. Fatty-acid-CoA ligase (octadecenoate transport via vectoral Co-A coupling), encoded by k141_111_23 or k141_116_123 or k141_131_41 or k141_37_284. MetaNetX MNXR99173.
- ATP [cytosol] + CoA [cytosol] + H+ [periplasm] + Hexanoate (n-C6:0) [periplasm] -> AMP [cytosol] + H+ [cytosol] + Hexanoyl-CoA (n-C6:0CoA) [cytosol] + Diphosphate [cytosol]. Fatty-acid-CoA ligase (hexanoate transport via vectoral Co-A coupling), encoded by k141_111_23 or k141_116_123 or k141_131_41 or k141_37_284. MetaNetX MNXR99204.
- H2O + Hexanoyl-CoA (n-C6:0CoA) -> CoA + H+ + Hexanoate (n-C6:0) in the cytosol. Fatty-acid-CoA thioesterase (hexanoate), no gene assigned. MetaNetX MNXR99139.
- ATP [cytosol] + CoA [cytosol] + H+ [periplasm] + Octanoate (n-C8:0) [periplasm] -> AMP [cytosol] + H+ [cytosol] + Octanoyl-CoA (n-C8:0CoA) [cytosol] + Diphosphate [cytosol]. Fatty-acid-CoA ligase (octanoate transport via vectoral Co-A coupling), encoded by k141_111_23 or k141_116_123 or k141_131_41 or k141_37_284. Rhea 51824, 51825; MetaNetX MNXR99206.
- Acetyl-CoA + D-Glucosamine 1-phosphate -> N-Acetyl-D-glucosamine 1-phosphate + CoA + H+ in the cytosol. Glucosamine-1-phosphate N-acetyltransferase (EC 2.3.1.157, 2.3.1.4), encoded by k141_37_309 or k141_50_47 or k141_9_23. MetaNetX MNXR99841.
- N-Acetyl-D-glucosamine 1-phosphate + H+ + UTP -> Diphosphate + UDP-N-acetyl-D-glucosamine in the cytosol. UDP-N-acetylglucosamine diphosphorylase (EC 2.7.7.23), encoded by k141_37_309 or k141_50_47 or k141_9_23. MetaNetX MNXR105033.
- Phosphoenolpyruvate + UDP-N-acetyl-D-glucosamine -> Phosphate + UDP-N-acetyl-3-O-(1-carboxyvinyl)-D-glucosamine in the cytosol. UDP-N-acetylglucosamine 1-carboxyvinyltransferase (EC 2.5.1.7), encoded by k141_70_255. Rhea 18681, 18682; KEGG R00660; MetaNetX MNXR105032.
- H+ + NADPH + UDP-N-acetyl-3-O-(1-carboxyvinyl)-D-glucosamine -> NADP+ + UDP-N-acetylmuramate in the cytosol. UDP-N-acetylenolpyruvoylglucosamine reductase (EC 1.3.1.98), encoded by k141_50_143. Rhea 12248, 12249; KEGG R03192; MetaNetX MNXR141027.
- L-Alanine + ATP + UDP-N-acetylmuramate -> ADP + H+ + Phosphate + UDP-N-acetylmuramoyl-L-alanine in the cytosol. UDP-N-acetylmuramoyl-L-alanine synthetase (EC 6.3.2.8), encoded by k141_55_23 or k141_55_27. Rhea 23372, 23373; KEGG R03193; MetaNetX MNXR141024.
- ATP + D-Glutamate + UDP-N-acetylmuramoyl-L-alanine -> ADP + H+ + Phosphate + UDP-N-acetylmuramoyl-L-alanyl-D-glutamate in the cytosol. UDP-N-acetylmuramoyl-L-alanyl-D-glutamate synthetase (EC 6.3.2.9), encoded by k141_55_23. Rhea 16429, 16430; KEGG R02783; MetaNetX MNXR105038.
- Meso-2,6-Diaminoheptanedioate + ATP + UDP-N-acetylmuramoyl-L-alanyl-D-glutamate -> ADP + H+ + Phosphate + UDP-N-acetylmuramoyl-L-alanyl-D-gamma-glutamyl-meso-2,6-diaminopimelate in the cytosol. UDP-N-acetylmuramoyl-L-alanyl-D-glutamyl-meso-2,6-diaminopimelate synthetase (EC 6.3.2.13), encoded by k141_55_20. MetaNetX MNXR105013.
- D-Glucose 1-phosphate + H+ + UTP -> Diphosphate + UDPglucose in the cytosol. UTP-glucose-1-phosphate uridylyltransferase (irreversible) (EC 2.7.7.64, 2.7.7.9), encoded by k141_37_322 or k141_9_23. Rhea 19889, 19890; KEGG R00289; MetaNetX MNXR143121.
- D-Fructose 6-phosphate + L-Glutamine -> D-Glucosamine 6-phosphate + L-Glutamate in the cytosol. Glutamine-fructose-6-phosphate transaminase (EC 2.6.1.16), encoded by k141_71_19. MetaNetX MNXR100107.
- D-Glucosamine 1-phosphate <-> D-Glucosamine 6-phosphate in the cytosol. Phosphoglucosamine mutase (EC 5.4.2.10), encoded by k141_124_37 or k141_37_115. Rhea 23424, 23425; KEGG R02060; MetaNetX MNXR102526.
- D-Glutamate <-> L-Glutamate in the cytosol. Glutamate racemase (EC 5.1.1.3), encoded by k141_125_30. Rhea 12813, 12814; KEGG R00260; MetaNetX MNXR100288.
- GDP + H+ + D-Mannose 1-phosphate -> GDP-D-mannose + Phosphate in the cytosol. Mannose-1-phosphate guanylyltransferase (GDP) (EC 2.7.7.22), encoded by k141_111_22 or k141_37_322 or k141_71_23. Rhea 12905, 12906; KEGG R00883; MetaNetX MNXR101376.
- H2O + 1D-myo-Inositol 1-phosphate -> Myo-Inositol + Phosphate in the cytosol. Myo-inositol 1-phosphatase (EC 3.1.3.25), encoded by k141_111_42. Rhea 27670, 27671; KEGG R01185; MetaNetX MNXR101570.
- H2O + Undecaprenyl diphosphate -> H+ + Phosphate + Undecaprenyl phosphate in the cytosol. Undecaprenyl-diphosphatase, encoded by k141_43_57 or k141_67_51. Rhea 17069, 17070; MetaNetX MNXR105042.
- H2O + Undecaprenyl diphosphate -> H+ + Phosphate + Undecaprenyl phosphate in the extracellular space. Undecaprenyl-diphosphatase (periplasm), encoded by k141_43_57. Rhea 17069, 17070; MetaNetX MNXR105042.